One subsystem of AGORA2 Bacillus cereus BAG5O 1, a genome-scale metabolic model of Bacillus cereus BAG5O 1, version 2.01: 10 reactions and 16 genes.

1. glutamate-1-semialdehyde aminotransferase, EC 5.4.3.8
   L-Glutamate 1-semialdehyde ⇌ 5-Amino-4-oxopentanoate  (cytosol)
   Genes: IEC_RS18170 or IEC_RS25630

2. Porphobilinogen Synthase, EC 4.2.1.24
   2 5-Amino-4-oxopentanoate → 2 H2O + H+ + Porphobilinogen  (cytosol)
   Genes: IEC_RS18175

3. Hydroxymethylbilane Synthase, EC 2.5.1.61, 4.3.1.8
   H2O + 4 Porphobilinogen → Hydroxymethylbilane + 4 Ammonium  (cytosol)
   Genes: IEC_RS18185

4. Uroporphyrinogen-Iii Synthase, EC 4.2.1.75
   Hydroxymethylbilane → H2O + Uroporphyrinogen III  (cytosol)
   Genes: (IEC_RS06600 or IEC_RS18180 or WP_000992364.1) or (WP_000598146.1 or IEC_RS07650)

5. Uroporphyrinogen Decarboxylase (Uroporphyrinogen Iii), EC 4.1.1.37
   4 H+ + Uroporphyrinogen III → 4 CO2 + Coproporphyrinogen III  (cytosol)
   Genes: IEC_RS01635

6. Coproporphyrinogen Oxidase (O2 Required), EC 1.3.3.3
   Coproporphyrinogen III + 2 H+ + O2 → 2 CO2 + 2 H2O + Protoporphyrinogen IX  (cytosol)
   Genes: IEC_RS17460

7. protoporphyrin hydrolase, EC 1.3.3.4
   3 O2 + 2 Protoporphyrinogen IX → 6 H2O + 2 Protoporphyrin  (cytosol)
   Genes: IEC_RS01645 or IEC_RS08030

8. Ferrochelatase, Cytosol
   Fe2+ + Protoporphyrin → 2 H+ + Protoheme  (cytosol)
   Genes: IEC_RS01965 or IEC_RS01640

9. Heme O synthase, EC 2.5.1.-
   Farnesyl diphosphate + H2O + Protoheme → Heme O + Diphosphate  (cytosol)
   Genes: IEC_RS15575

10. uroporphyrinogen decarboxylase (uroporphyrinogen I), EC 4.1.1.37
   UroporphyrinogenI + 4 H+ → 4 CO2 + Coproporphyrinogen I  (cytosol)
   Genes: IEC_RS01635

Genes: IEC_RS17460, IEC_RS01965, IEC_RS01640, IEC_RS18170, IEC_RS25630, IEC_RS15575, IEC_RS18185, IEC_RS18175, IEC_RS01645, IEC_RS08030, IEC_RS06600, IEC_RS18180, WP_000992364.1, WP_000598146.1, IEC_RS07650, IEC_RS01635

Subsystem: Heme synthesis